MetaCyc:photorespiration I in Arabidopsis thaliana
Subsystem of Model Exported from COBRA Toolbox (emilpaulitz/PCM), a genome-scale metabolic model of Arabidopsis thaliana. It holds 4 reactions and 9 genes.

reaction | equation | compartment | EC | gene rule | PMID
RBO_h: RuBisCO | O2, oxygen + Ribulose 1,5-bisphosphate + 3 rubisco carboxylation/oxygenation constraint => 2 H+, proton + 3-Phosphoglycerate + 2-Phosphoglycolate | chloroplast | 4.1.1.39 | ((lcl_NC_035434.2_prot_XP_035835866.1_1343 or lcl_NC_035443.2_prot_XP_035835821.1_2376 or rbcL_GeneID:4055709_ribulose) and RBCS1A [At1g67090]) or ((lcl_NC_035434.2_prot_XP_035835866.1_1343 or lcl_NC_035443.2_prot_XP_035835821.1_2376 or rbcL_GeneID:4055709_ribulose) and RBCS3B [At5g38410]) or ((lcl_NC_035434.2_prot_XP_035835866.1_1343 or lcl_NC_035443.2_prot_XP_035835821.1_2376 or rbcL_GeneID:4055709_ribulose) and RBCS2B [At5g38420]) or ((lcl_NC_035434.2_prot_XP_035835866.1_1343 or lcl_NC_035443.2_prot_XP_035835821.1_2376 or rbcL_GeneID:4055709_ribulose) and RBCS1B [At5g38430]) | -
R01334: 2-phosphoglycolate phosphohydrolase | H2O, water + 2-Phosphoglycolate => Orthophosphate + Glycolate | chloroplast | 3.1.3.18 | LOC110940699 or lcl_NC_035437.2_prot_XP_022037946.1_1394 | -
R01388: D-glycerate:NAD+ 2-oxidoreductase | NADH + Hydroxypyruvate => NAD+ + Glycerate | chloroplast | 1.1.1.26, 1.1.1.29, 1.1.1.81 | - | -
GCEAK_h: GCEA kinase | Adenosine 5-triphosphate + Glycerate => Adenosine 5-diphosphate + H+, proton + 3-Phosphoglycerate | chloroplast | 2.7.1.31 | - | -

Genes: LOC110940699, lcl_NC_035437.2_prot_XP_022037946.1_1394, lcl_NC_035434.2_prot_XP_035835866.1_1343, lcl_NC_035443.2_prot_XP_035835821.1_2376, rbcL_GeneID:4055709_ribulose, RBCS1A, RBCS3B, RBCS2B, RBCS1B